Citric Acid Cycle in an organism or community that the file does not name
Subsystem of SRR9220757.asm1 (Gibbons-Lab/2021_microbiome_course_data), a genome-scale metabolic model of an organism or community that the file does not name. It holds 7 reactions and 7 genes.
The model file names no subsystems; reactions are grouped by the subsystem or pathway that their identifiers have in BiGG, VMH, KEGG or MetaCyc, so a group may be only a fragment of its pathway.

1. 2-Oxogluterate dehydrogenase, EC 1.2.1.52, 1.2.4.2, 1.8.1.4, 2.3.1.61
   2-Oxoglutarate + CoA + NAD+ → CO2 + NADH + Succinyl-CoA  (cytosol)
   Genes: k141_62_49 or k141_62_50 or (k141_15_76 and k141_62_50) or (k141_62_49 and k141_62_50)
   Rhea 27786, 27787; KEGG R08549; MetaNetX MNXR95655

2. FRD, EC 1.3.5.1
   FADH2 + Fumarate → FAD + Succinate  (cytosol)
   Genes: k141_58_23
   Rhea 30343, 30344; KEGG R00408; MetaNetX MNXR99636

3. Fumarate reductase
   Fumarate + Menaquinol 8 → Menaquinone 8 + Succinate  (cytosol)
   Genes: k141_58_23
   Rhea 29215, 29216; MetaNetX MNXR99637

4. Fumarate reductase, EC 1.3.99.1
   2-Demethylmenaquinol 8 + Fumarate → 2-Demethylmenaquinone 8 + Succinate  (cytosol)
   Genes: k141_58_23
   MetaNetX MNXR99639

5. Malate dehydrogenase, EC 1.1.1.299, 1.1.1.37
   L-Malate + NAD+ ⇌ H+ + NADH + Oxaloacetate  (cytosol)
   Genes: k141_18_121
   Rhea 21432, 21433; KEGG R00342; MetaNetX MNXR101439

6. 2 oxoglutarate decarboxylase, EC 4.1.1.71
   2-Oxoglutarate + H+ → CO2 + Succinic semialdehyde  (cytosol)
   Genes: k141_18_183 or k141_52_25
   Rhea 10524, 10525; KEGG R00272; MetaNetX MNXR102243

7. Succinate dehydrogenase, EC 1.3.5.1
   FADH2 + Fumarate → FAD + Succinate  (cytosol)
   Genes: k141_58_23
   Rhea 30343, 30344; KEGG R00408; MetaNetX MNXR99636

Genes: k141_62_49, k141_62_50, k141_15_76, k141_58_23, k141_18_121, k141_18_183, k141_52_25